Nitrogen cycle - Pectobacterium aquaticum
KEGG pathway paqu01310
Organism: Pectobacterium aquaticum (Prokaryotes > Bacteria > Enterobacteria > Pectobacterium)
Derived from the reference map by orthology, which does not show that the pathway is active here.
Class: Pathway map

This map is essentially the same as map00910 Nitrogen metabolism, but an emphasis here is how chemical compounds are transformed as a biogeochemical cycle and how different microorganisms are involved in specific transformation processes represented by KEGG module M numbers. They include: nitrogen fixation of converting atmospheric nitrogen to ammonia by diazotrophs, such as Rhizobium and Klebsiella, nitrification or oxidation of ammonia to nitrite and nitrate by denitrifying bacteria, such as Nitrosospira, denitrification or reduction of nitrate ultimately to molecular nitrogen by denitrifying bacteria, such as Pseudomonas, dissimilatory nitrate reduction from nitrate to ammonia by many bacteria including Enterobacteria, and annamox or anaerobic ammonium oxidation for conversion of nitrite and ammonium ion directly to molecular nitrogen by certain Planctomycetota. In the nitrogen cycle, eukaryotes are involved only in the energy-consuming assimilatory nitrate reduction. More details of organism groups responsible for each transformation step can be viewed from Taxonomy mapping.

Dissimilatory nitrate reduction, nitrate => ammonia (module M00530, complete in this genome):
Step 1: Nitrate => Nitrite. Nitrite + Acceptor + H2O <=> Nitrate + Reduced acceptor (R00798, EC 1.7.99.-). Catalysed by nitrate reductase / nitrite oxidoreductase, alpha subunit: DMB82_0010075; nitrate reductase / nitrite oxidoreductase, beta subunit: narH (DMB82_0010080); assimilatory nitrate reductase catalytic subunit: DMB82_0007645; nitrate reductase gamma subunit: narI (DMB82_0010090); nitrate reductase (cytochrome): napA (DMB82_0009580); nitrate reductase (cytochrome), electron transfer subunit: napB (DMB82_0009565). Alternatively: Nitrate + Hydroquinone <=> Nitrite + Quinone + H2O (R09497, EC 1.7.5.1). Catalysed by nitrate reductase / nitrite oxidoreductase, alpha subunit: DMB82_0010075; nitrate reductase / nitrite oxidoreductase, beta subunit: narH; nitrate reductase gamma subunit: narI. Alternatively: 2 Ferrocytochrome + Nitrate <=> 2 Ferricytochrome + Nitrite + H2O (R03071, EC 1.9.6.1). Catalysed by nitrate reductase (cytochrome): napA.
Step 2: Nitrite => Ammonia. Ammonia + 3 NAD+ + 2 H2O <=> Nitrite + 3 NADH + 3 H+ (R00787, EC 1.7.1.15, 1.7.1.4). Catalysed by nitrite reductase [NAD(P)H]: nirB (DMB82_0007640); nitrite reductase (NADH) large subunit: nirB (DMB82_0018615); nitrite reductase (NADH) small subunit: nirD (DMB82_0018620). Alternatively: Ammonia + 2 H2O + 6 Ferricytochrome c <=> Nitrite + 6 Ferrocytochrome c + 6 H+ (R05712, EC 1.7.2.2). Catalysed by nitrite reductase (cytochrome c-552): nrfA (DMB82_0009480).

Modules complete in this genome:
Assimilatory nitrate reduction, nitrate => ammonia (M00531)
Dissimilatory nitrate reduction, nitrate => ammonia (M00530)
